Glycine, serine, alanine, and threonine metabolism in Klebsiella pneumoniae KCTC 2242
Subsystem of AGORA2 Klebsiella pneumoniae KCTC 2242, a genome-scale metabolic model of Klebsiella pneumoniae KCTC 2242, version 2.01. It holds 27 reactions and 69 genes.
Reactions are grouped by the subsystem they have in other AGORA2 strains.

- ammonioacetone + H2O + O2 => Hydrogen peroxide + methylglyoxal + Ammonium in the cytoplasm. Aminoacetone:Oxygen Oxidoreductase (Deaminating) (Flavin-Containing) (EC 1.4.3.21, 1.4.3.4, 1.4.3.6), encoded by KPN2242_RS10620. Rhea 28189; KEGG R02529; MetaNetX MNXR95149.
- L-aspartate + ATP => 4-Phospho-L-aspartate + ADP in the cytoplasm. aspartate kinase, irreversible, encoded by KPN2242_RS25275 or KPN2242_RS02585 or KPN2242_RS00105 or WP_004177966.1 or KPN2242_RS25345.
- L-Aspartate 4-semialdehyde + NADP+ + phosphate <=> 4-Phospho-L-aspartate + H+ + NADPH in the cytoplasm. aspartate-semialdehyde dehydrogenase (EC 1.2.1.11), encoded by KPN2242_RS22990 or WP_004224920.1 or KPN2242_RS12275 or WP_002913227.1 or WP_002920570.1 or KPN2242_RS22990 or KPN2242_RS12275 or WP_004224920.1 or WP_002913227.1 or WP_002920570.1. MetaNetX MNXR832.
- Choline sulfate + H2O => Choline + H+ + sulfate in the cytoplasm. Choline sulfate sulfohydrolase (EC 3.1.6.6), encoded by KPN2242_RS18025. MetaNetX MNXR1156.
- Choline + NAD+ => betaine aldehyde + H+ + NADH in the cytoplasm. choline dehydrogenase (EC 1.1.1.-, 1.1.1.1), encoded by KPN2242_RS06090 or WP_004223538.1 or WP_004150827.1 or KPN2242_RS26135 or WP_004901183.1 or WP_004900746.1 or KPN2242_RS13555 or WP_004178400.1 or KPN2242_RS23340 or KPN2242_RS11535 or WP_004151585.1 or KPN2242_RS12720 or KPN2242_RS01605 or WP_009307654.1 or WP_004224721.1 or KPN2242_RS14610 or WP_004190773.1 or KPN2242_RS24200. Rhea 33054; KEGG R08557; MetaNetX MNXR96697.
- betaine aldehyde + H2O + NAD+ => glycine betaine + 2 H+ + NADH in the cytoplasm. betaine-aldehyde dehydrogenase (EC 1.2.1.8), encoded by KPN2242_RS06095. Rhea 15308; KEGG R02565; MetaNetX MNXR96237.
- betaine aldehyde + H2O + NADP+ => glycine betaine + 2 H+ + NADPH in the cytoplasm. betaine-aldehyde dehydrogenase (EC 1.2.1.8), encoded by KPN2242_RS06095. Rhea 30070; KEGG R02566; MetaNetX MNXR96238.
- creatine + H2O <=> Sarcosine + Urea in the cytoplasm. Creatine amidinohydrolase, encoded by KPN2242_RS18665.
- L-homoserine + NAD+ <=> L-Aspartate 4-semialdehyde + H+ + NADH in the cytoplasm. homoserine dehydrogenase (NADH) (EC 1.1.1.3), encoded by KPN2242_RS25275 or KPN2242_RS02585 or KPN2242_RS02585 or KPN2242_RS25275. MetaNetX MNXR3044.
- L-homoserine + NADP+ <=> L-Aspartate 4-semialdehyde + H+ + NADPH in the cytoplasm. homoserine dehydrogenase (NADPH) (EC 1.1.1.3), encoded by KPN2242_RS02585 or KPN2242_RS25275 or KPN2242_RS25275 or KPN2242_RS02585. MetaNetX MNXR3045.
- ATP + L-homoserine => ADP + H+ + O-phosphonato-L-homoserine(2-) in the cytoplasm. homoserine kinase (EC 2.7.1.39), encoded by KPN2242_RS02590 or KPN2242_RS13645 or WP_002887853.1. Rhea 13988; KEGG R01771; MetaNetX MNXR100737.
- H2O + O-phosphonato-L-homoserine(2-) => phosphate + L-threonine in the cytoplasm. Threonine Synthase (EC 4.2.3.1), encoded by WP_002887863.1 or KPN2242_RS02595. KEGG R01466; MetaNetX MNXR104846.
- L-threonine => Acetaldehyde + Glycine in the cytoplasm. Threonine aldolase, encoded by WP_004176702.1 or KPN2242_RS07995.
- Glycine + H+ + Lipoylprotein => S-Aminomethyldihydrolipoylprotein + CO2 in the cytoplasm. glycine-cleavage complex (EC 1.4.4.2), encoded by KPN2242_RS20720 or WP_004180373.1. MetaNetX MNXR55549.
- S-Aminomethyldihydrolipoylprotein + 5,6,7,8-Tetrahydrofolate => Dihydrolipolprotein + 5,10-Methylenetetrahydrofolate + Ammonium in the cytoplasm. glycine cleavage complex (EC 2.1.2.10), encoded by (KPN2242_RS20730 and KPN2242_RS20725) or WP_004145656.1 or KPN2242_RS17985. MetaNetX MNXR82977.
- Dihydrolipolprotein + NAD+ => H+ + Lipoylprotein + NADH in the cytoplasm. glycine-cleavage complex (EC 1.8.1.4), encoded by (KPN2242_RS20725 and KPN2242_RS20720) or unknown genes and KPN2242_RS20725) or WP_014599259.1. MetaNetX MNXR2572.
- Acetyl-CoA + Glycine => L-2-amino-3-oxobutanoic acid + CoA in the cytoplasm. glycine C-acetyltransferase irreversible, encoded by KPN2242_RS23865.
- NAD+ + L-threonine => L-2-amino-3-oxobutanoic acid + H+ + NADH in the cytoplasm. L-threonine dehydrogenase (EC 1.1.1.103), encoded by WP_004901345.1 or KPN2242_RS23860 or KPN2242_RS23860 or WP_004901345.1. MetaNetX MNXR69968.
- L-threonine => 2-Oxobutanoate + Ammonium in the cytoplasm. L-Threonine Deaminase (EC 4.3.1.19), encoded by KPN2242_RS15035 or KPN2242_RS25465. KEGG R00996; MetaNetX MNXR104714.
- H2O + H+ + O-Carbamoyl-L-serine <=> CO2 + 2 Ammonium + Pyruvate in the cytoplasm. O-carbamoyl-L-serine ammonia-lyase (decarboxylating; pyruvate-forming), encoded by WP_004151445.1 or WP_002915259.1.
- Pyruvate + L-serine <=> L-alanine + 3-hydroxypyruvate in the cytoplasm. serine-pyruvate aminotransferase (EC 2.6.1.51), encoded by KPN2242_RS12220 and KPN2242_RS12220. KEGG R00585; MetaNetX MNXR104504.
- 3-Phospho-D-glycerate + NAD+ <=> 3-phosphonatooxypyruvate(3-) + H+ + NADH in the cytoplasm. 3-Phospho-D-glycerateNAD+ 2-oxidoreductase (EC 1.1.1.95), encoded by KPN2242_RS18695 or WP_002916493.1 or KPN2242_RS06355 or KPN2242_RS20765. MetaNetX MNXR4184.
- 3-phosphonatooxypyruvate(3-) + L-glutamate => 2-Oxoglutarate + O-Phospho-L-serine in the cytoplasm. Phosphoserine Transaminase (EC 2.6.1.52), encoded by KPN2242_RS08165. Rhea 14332; KEGG R04173; MetaNetX MNXR103225.
- H2O + O-Phospho-L-serine => phosphate + L-serine in the cytoplasm. Phosphoserine Phosphatase (L-Serine) (EC 3.1.3.3), encoded by KPN2242_RS02505 or WP_004146029.1 or KPN2242_RS04110. Rhea 21211; KEGG R00582; MetaNetX MNXR103260.
- Hydrogen sulfide + L-serine => L-cysteine + H2O in the cytoplasm. L-Serine hydro-lyase (adding homocysteine), encoded by WP_014599261.1 or KPN2242_RS21040. MetaNetX MNXR35532.
- L-serine + 5,6,7,8-Tetrahydrofolate => Glycine + H2O + 5,10-Methylenetetrahydrofolate in the cytoplasm. glycine hydroxymethyltransferase, encoded by WP_002914027.1 or KPN2242_RS18230 or KPN2242_RS23220.
- D-serine => Ammonium + Pyruvate in the cytoplasm. d_Serine deaminase (EC 4.3.1.18), encoded by WP_004173854.1 or KPN2242_RS24510. MetaNetX MNXR84189.